Path2Models BMID000000140382: Xylene degradation
Organism: Leptospira biflexa serovar Patoc (strain Patoc 1 / ATCC 23582 / Paris)
1 reaction and 1 gene.
The model assigns no subsystems; reactions are grouped by the KEGG pathway of their KEGG reaction, so a group may be only a fragment of its pathway. Arrows are two-way because the pipeline did not curate directions.

1. R05247, EC 1.13.11.-, 1.14.12.-
   H(+) + NADH(2-) + dioxygen + p-cumate ⇌ cis-5,6-dihydroxy-4-isopropylcyclohexa-1,3-dienecarboxylate + NAD(+)  (intracellular)
   Genes: LEPBI_I1918